One subsystem of PlantCoreMetabolism v1.3.0 (NAMlab/PlantEd), a genome-scale metabolic model of an organism or community that the file does not name: 6 reactions.

1. PGLUCISOM-RXN:Glucose-6-phosphate isomerase, EC 5.3.1.9
   GLC-6-P ⇌ FRUCTOSE-6P  (cytoplasm)

2. PGLUCISOM-RXN:Glucose-6-phosphate isomerase, EC 5.3.1.9
   GLC-6-P ⇌ FRUCTOSE-6P  (plastid)

3. PGLUCISOM-RXN:Glucose-6-phosphate isomerase, EC 5.3.1.9
   GLC-6-P ⇌ FRUCTOSE-6P  (cytoplasm)

4. PGLUCISOM-RXN:Glucose-6-phosphate isomerase, EC 5.3.1.9
   GLC-6-P ⇌ FRUCTOSE-6P  (plastid)

5. PGLUCISOM-RXN:Glucose-6-phosphate isomerase, EC 5.3.1.9
   GLC-6-P ⇌ FRUCTOSE-6P  (cytoplasm)

6. PGLUCISOM-RXN:Glucose-6-phosphate isomerase, EC 5.3.1.9
   GLC-6-P ⇌ FRUCTOSE-6P  (plastid)

Subsystem: sorbitolbiosynthesisI